Gut microbiome atlas model msp_0713: Fatty acid biosynthesis
Organism: [Clostridium] citroniae (metagenomic species pangenome msp_0713)
37 reactions.
The model file names no subsystems; reactions are grouped by the subsystem or pathway that their identifiers have in BiGG, VMH, KEGG or MetaCyc, so a group may be only a fragment of its pathway.

reaction | equation | compartment | EC | gene rule | PMID
Acetyl-CoA:carbon-dioxide ligase (ADP-forming) | ATP + Acetyl-CoA + H2CO3 ⇌ ADP + Phosphate + H+ + Malonyl-CoA | cytosol | 6.4.1.2 | - | -
malonyl-ACP:[acyl-carrier-protein] transferase | Malonyl-CoA + ACP ⇌ CoA + Malonyl-acyl-carrierprotein- | cytosol | 2.3.1.0, 2.3.1.39, 2.3.1.85, 2.3.1.86 | - | -
Octanoyl-[acyl-carrier protein]:malonyl-[acyl-carrier-protein] | H+ + Octanoyl-ACP + Malonyl-acyl-carrierprotein- → CO2 + 3-oxodecanoyl-acp + ACP | cytosol | 2.3.1.41, 2.3.1.85, 2.3.1.86, 2.3.1.179, 2.3.1.180 | - | -
(3R)-3-Hydroxydecanoyl-[acyl-carrier-protein]:NADP+ oxidoreductase | NADPH + H+ + 3-oxodecanoyl-acp → NADP + (R)-3-Hydroxydecanoyl-[acyl-carrier protein] | cytosol | 1.1.1.100, 2.3.1.85, 2.3.1.86 | - | -
(3R)-3-Hydroxybutanoyl-[acyl-carrier-protein] hydro-lyase | (R)-3-Hydroxydecanoyl-[acyl-carrier protein] ⇌ H2O + (2E)-Decenoyl-[acp] | cytosol | 2.3.1.85, 2.3.1.86, 4.2.1.58, 4.2.1.60, 4.2.1.61 | - | -
Decanoyl-[acyl-carrier protein]:malonyl-CoA | NADH + H+ + (2E)-Decenoyl-[acp] → NAD + Decanoyl-ACP | cytosol | 1.3.1.9, 2.3.1.86 | - | -
Decanoyl-[acyl-carrier protein]:malonyl-[acyl-carrier-protein] | H+ + Decanoyl-ACP + Malonyl-acyl-carrierprotein- → CO2 + 3-oxododecanoyl-acp + ACP | cytosol | 2.3.1.41, 2.3.1.85, 2.3.1.86, 2.3.1.179, 2.3.1.180 | - | -
(3R)-3-Hydroxydodecanoyl-[acyl-carrier-protein]:NADP+ oxidoreductase | NADPH + H+ + 3-oxododecanoyl-acp → NADP + D-3-Hydroxydodecanoyl-[acp] | cytosol | 1.1.1.100, 2.3.1.85, 2.3.1.86 | - | -
(3R)-3-Hydroxybutanoyl-[acyl-carrier-protein] hydro-lyase | D-3-Hydroxydodecanoyl-[acp] ⇌ H2O + (2E)-Dodecenoyl-[acp] | cytosol | 2.3.1.85, 2.3.1.86, 4.2.1.58, 4.2.1.60, 4.2.1.61 | - | -
Dodecanoyl-[acyl-carrier protein]:malonyl-CoA | NADH + H+ + (2E)-Dodecenoyl-[acp] → NAD + Dodecanoyl-ACP | cytosol | 1.3.1.9, 2.3.1.86 | - | -
dodecanoyl-[acyl-carrier-protein]:malonyl-[acyl-carrier-protein] | H+ + Dodecanoyl-ACP + Malonyl-acyl-carrierprotein- → CO2 + 3-oxotetradecanoyl-acp + ACP | cytosol | 2.3.1.41, 2.3.1.85, 2.3.1.86, 2.3.1.179, 2.3.1.180 | - | -
(3R)-3-Hydroxytetradecanoyl-[acyl-carrier-protein]:NADP+ | NADPH + H+ + 3-oxotetradecanoyl-acp → NADP + HMA | cytosol | 1.1.1.100, 2.3.1.85, 2.3.1.86 | - | -
(3R)-3-Hydroxypalmitoyl-[acyl-carrier-protein] hydro-lyase | HMA ⇌ H2O + (2E)-Tetradecenoyl-[acp] | cytosol | 2.3.1.85, 2.3.1.86, 4.2.1.61 | - | -
Tetradecanoyl-[acyl-carrier protein]:malonyl-CoA | NADH + H+ + (2E)-Tetradecenoyl-[acp] → NAD + Myristoyl-ACP | cytosol | 1.3.1.9, 2.3.1.86 | - | -
Tetradecanoyl-[acyl-carrier protein]:malonyl-[acyl-carrier-protein] | H+ + Myristoyl-ACP + Malonyl-acyl-carrierprotein- → CO2 + 3-oxohexadecanoyl-acp + ACP | cytosol | 2.3.1.41, 2.3.1.85, 2.3.1.86, 2.3.1.179, 2.3.1.180 | - | -
(3R)-3-Hydroxypalmitoyl-[acyl-carrier-protein]:NADP+ oxidoreductase | NADPH + H+ + 3-oxohexadecanoyl-acp → NADP + R-3-hydroxypalmitoyl-acyl-carrierprotein- | cytosol | 1.1.1.100, 2.3.1.85, 2.3.1.86 | - | -
(3R)-3-Hydroxypalmitoyl-[acyl-carrier-protein] hydro-lyase | R-3-hydroxypalmitoyl-acyl-carrierprotein- ⇌ H2O + (2E)-Hexadecenoyl-[acp] | cytosol | 2.3.1.85, 2.3.1.86, 4.2.1.61 | - | -
Hexadecanoyl-[acyl-carrier protein]:malonyl-CoA | NADH + H+ + (2E)-Hexadecenoyl-[acp] → NAD + hexadecanoyl-acp | cytosol | 1.3.1.9, 2.3.1.86 | - | -
Dodecanoyl-[acyl-carrier-protein] hydrolase | H2O + Dodecanoyl-ACP → H+ + ddca + ACP | cytosol | 3.1.2.21, 3.1.2.14 | - | -
fatty-acyl-ACP hydrolase | H2O + Decanoyl-ACP → H+ + Decanoate + ACP | cytosol | 3.1.2.14, 3.1.2.- | - | -
butyryl-[acyl-carrier protein]:malonyl-[acyl-carrier-protein] | H+ + Butyryl-ACP + Malonyl-acyl-carrierprotein- → CO2 + 3-Oxohexanoyl-[acp] + ACP | cytosol | 2.3.1.41, 2.3.1.85, 2.3.1.86, 2.3.1.179, 2.3.1.180 | - | -
(3R)-3-Hydroxyhexanoyl-[acyl-carrier-protein]:NADP+ oxidoreductase | NADPH + H+ + 3-Oxohexanoyl-[acp] → NADP + D-3-Hydroxyhexanoyl-[acp] | cytosol | 1.1.1.100, 2.3.1.85, 2.3.1.86 | - | -
(3R)-3-Hydroxybutanoyl-[acyl-carrier-protein] hydro-lyase | D-3-Hydroxyhexanoyl-[acp] ⇌ H2O + (2E)-Hexenoyl-[acp] | cytosol | 2.3.1.85, 2.3.1.86, 4.2.1.58 | - | -
Hexanoyl-[acyl-carrier protein]:malonyl-CoA | NADH + H+ + (2E)-Hexenoyl-[acp] → NAD + Hexanoyl-ACP | cytosol | 1.3.1.9, 2.3.1.86 | - | -
hexanoyl-[acyl-carrier protein]:malonyl-[acyl-carrier-protein] | H+ + Hexanoyl-ACP + Malonyl-acyl-carrierprotein- → CO2 + 3-oxooctanoyl-acp + ACP | cytosol | 2.3.1.41, 2.3.1.85, 2.3.1.86, 2.3.1.179, 2.3.1.180 | - | -
(3R)-3-Hydroxyoctanoyl-[acyl-carrier-protein]:NADP+ oxidoreductase | NADPH + H+ + 3-oxooctanoyl-acp → NADP + (R)-3-Hydroxyoctanoyl-[acyl-carrier protein] | cytosol | 1.1.1.100, 2.3.1.85, 2.3.1.86 | - | -
(3R)-3-Hydroxybutanoyl-[acyl-carrier-protein] hydro-lyase | (R)-3-Hydroxyoctanoyl-[acyl-carrier protein] ⇌ H2O + (2E)-Octenoyl-[acp] | cytosol | 2.3.1.85, 2.3.1.86, 4.2.1.58, 4.2.1.59, 4.2.1.61 | - | -
Octanoyl-[acyl-carrier protein]:malonyl-CoA | NADH + H+ + (2E)-Octenoyl-[acp] → NAD + Octanoyl-ACP | cytosol | 1.3.1.9, 2.3.1.86 | - | -
fatty-acyl-ACP hydrolase | H2O + Octanoyl-ACP → H+ + octanoate + ACP | cytosol | 3.1.2.14, 3.1.2.- | - | -
Acyl-[acyl-carrier-protein]:malonyl-[acyl-carrier-protein] | H+ + Malonyl-acyl-carrierprotein- + Acetyl-ACP → CO2 + Acetoacetyl-ACP + ACP | cytosol | 2.3.1.41, 2.3.1.85, 2.3.1.86, 2.3.1.179, 2.3.1.180 | - | -
(3R)-3-Hydroxybutanoyl-[acyl-carrier protein]:NADP+ oxidoreductase | NADP + (R)-3-Hydroxybutanoyl-[acyl-carrier protein] ⇌ NADPH + H+ + Acetoacetyl-ACP | cytosol | 1.1.1.100, 2.3.1.85, 2.3.1.86 | - | -
Palmitate:CoA ligase (AMP-forming) | ATP + CoA + H+ + Palmitate → PPi + AMP + Palmitoyl-CoA | cytosol | 6.2.1.3 | - | -
(3R)-3-Hydroxybutanoyl-[acyl-carrier-protein] hydro-lyase | (R)-3-Hydroxybutanoyl-[acyl-carrier protein] ⇌ H2O + But-2-enoyl-[acyl-carrier protein] | cytosol | 4.2.1.58 | - | -
Butyryl-[acyl-carrier protein]:malonyl-CoA | NADH + H+ + But-2-enoyl-[acyl-carrier protein] → NAD + Butyryl-ACP | cytosol | 1.3.1.9, 2.3.1.86 | - | -
3oxoacyl-acp reductase (c18:0) | NADPH + H+ + 3-Oxostearoyl-[acp] → NADP + 3-Hydroxystearoyl-[acp] | cytosol | 1.1.1.100 | - | -
3hydroxyacyl-acp dehydratase (c18:0) | H2O + (2E)-Octadecenoyl-[acp] → 3-Hydroxystearoyl-[acp] | cytosol | 4.2.1.- | - | -
rxn07579 | NADH + H+ + (2E)-Octadecenoyl-[acp] → NAD + Stearoyl-[acyl-carrier protein] | cytosol | 1.3.1.- | - | -